AGORA2 Staphylococcus aureus subsp aureus CIG1165: Folate metabolism
Organism: Staphylococcus aureus subsp aureus CIG1165
24 reactions and 18 genes.

1. 4-amino-4-deoxychorismate synthase, EC 2.6.1.85
   chorismate + L-glutamine → 4-amino-4-deoxychorismate + L-glutamate  (cytosol)
   Genes: 931434.3.1178_21.peg or 931434.3.1179_22.peg

2. 4-aminobenzoate synthase, EC 4.1.3.38
   4-amino-4-deoxychorismate → 4-Aminobenzoate + H+ + Pyruvate  (cytosol)
   Genes: 931434.3.1180.peg

3. dihydropteroate synthase, EC 2.5.1.15
   2-Amino-4-hydroxy-6-hydroxymethyl-7,8-dihydropteridine + 4-Aminobenzoate → Dihydropteroate + H2O  (cytosol)
   Genes: DH41_RS16345

4. dihydrofolate synthase, EC 6.3.2.12
   ATP + Dihydropteroate + L-glutamate → ADP + 7,8-Dihydrofolate + H+ + phosphate  (cytosol)
   Genes: 931434.3.2199_11_19.peg

5. dihydrofolate reductase, EC 1.5.1.3
   7,8-Dihydrofolate + NADP+ ⇌ Folate + NADPH  (cytosol)
   Genes: DH41_RS13735

6. Dihydrofolate Reductase, EC 1.5.1.3
   7,8-Dihydrofolate + H+ + NADPH ⇌ NADP+ + 5,6,7,8-Tetrahydrofolate  (cytosol)
   Genes: 931434.3.1891_12.peg

7. TetrahydrofolateL-glutamate gamma-ligase (ADP-forming), EC 6.3.2.17
   ATP + L-glutamate + 5,6,7,8-Tetrahydrofolate → ADP + H+ + phosphate + Tetrahydrofolyl-[Glu](2)  (cytosol)
   Genes: 931434.3.2199_11_19.peg

8. Formate-Tetrahydrofolate Ligase, EC 6.3.2.17
   ATP + Formate + 5,6,7,8-Tetrahydrofolate → 10-Formyltetrahydrofolate + ADP + phosphate  (cytosol)
   Genes: DH41_RS15535

9. Folylpolyglutamate Synthetase (10Fthf), EC 6.3.2.17
   10-Formyltetrahydrofolate + ATP + 4 L-glutamate → 10-formyltetrahydrofolate-[Glu](5) + ADP + 3 H2O + H+ + phosphate  (cytosol)
   Genes: DH41_RS15205 and DH41_RS15205

10. Methenyltetrahydrofolate Cyclohydrolase, EC 3.5.4.9
   H2O + 5,10-Methenyltetrahydrofolate ⇌ 10-Formyltetrahydrofolate + H+  (cytosol)
   Genes: DH41_RS15535 or (DH41_RS11905 and DH41_RS11905)

11. dihydropteroate synthase, EC 2.5.1.15
   2-Amino-4-hydroxy-6-hydroxymethyl-7,8-dihydropteridine diphosphate + 4-Aminobenzoate → Dihydropteroate + Diphosphate  (cytosol)
   Genes: 931434.3.2394.peg

12. alkaline phosphatase (Dihydroneopterin), EC 3.1.3.1
   7,8-dihydroneopterin 3-triphosphate(4-) + 3 H2O → Dihydroneopterin + 2 H+ + 3 phosphate  (cytosol)
   Genes: DH41_RS06730

13. dihydroneopterin aldolase, EC 4.1.2.25
   Dihydroneopterin → 2-Amino-4-hydroxy-6-hydroxymethyl-7,8-dihydropteridine + glycolaldehyde  (cytosol)
   Genes: 931434.3.2393_7.peg

14. 2-amino-4-hydroxy-6-hydroxymethyldihydropteridine diphosphokinase, EC 2.7.6.3
   2-Amino-4-hydroxy-6-hydroxymethyl-7,8-dihydropteridine + ATP → 2-Amino-4-hydroxy-6-hydroxymethyl-7,8-dihydropteridine diphosphate + AMP + H+  (cytosol)
   Genes: 931434.3.2392.peg

15. Meso-diaminopimelate D-dehydrogenase, EC 1.4.1.16
   meso-2,6-Diaminoheptanedioate + H2O + NADP+ ⇌ H+ + L-2-Amino-6-oxopimelate + NADPH + Ammonium  (cytosol)
   Genes: 931434.3.1866.peg

16. Dihydroneopterin triphosphate pyrophosphatase, EC 3.6.1.-
   7,8-dihydroneopterin 3-triphosphate(4-) + H2O → Dihydroneopterin monophosphate + H+ + Diphosphate  (cytosol)

17. Dihydroneopterin monophosphate dephosphorylase, EC 3.6.1.-
   Dihydroneopterin monophosphate + H2O → Dihydroneopterin + phosphate  (cytosol)

18. 5-Formethyltetrahydrofolate Cyclo-Ligase, EC 6.3.3.2
   5-formyltetrahydrofolate(2-) + ATP → ADP + 5,10-Methenyltetrahydrofolate + phosphate  (cytosol)
   Genes: DH41_RS14640

19. Methylenetetrahydrofolate Dehydrogenase (NADP), EC 1.5.1.5
   5,10-Methylenetetrahydrofolate + NADP+ ⇌ 5,10-Methenyltetrahydrofolate + NADPH  (cytosol)
   Genes: DH41_RS11905 and DH41_RS11905

20. methylenetetrahydrofolate reductase NADPH2, EC 1.5.1.20
   5-Methyltetrahydrofolate + NADP+ ⇌ 2 H+ + 5,10-Methylenetetrahydrofolate + NADPH  (cytosol)
   Genes: DH41_RS08820

21. GTP 7, 8-8, 9-Dihydrolase, EC 3.5.4.16
   GTP + H2O → Formamidopyrimidine nucleoside triphosphate  (cytosol)
   Genes: DH41_RS09555

22. Formamidopyrimidine Nucleoside Triphosphate 7, 8-8, 9-Dihydrolase, EC 3.5.4.16
   Formamidopyrimidine nucleoside triphosphate + H2O → 2,5-Diaminopyrimidine nucleoside triphosphate + Formate + H+  (cytosol)
   Genes: DH41_RS09555

23. GTP 7, 8-8, 9-Dihydrolase, EC 3.5.4.16
   2,5-Diaminopyrimidine nucleoside triphosphate → 2,5-Diamino-6-(5-triphosphoryl-3,4-trihydroxy-2-oxopentyl)- amino-4-oxopyrimidine  (cytosol)
   Genes: DH41_RS09555

24. 2-Amino-4-Hydroxy-6- (Erythro-1, 2, 3-Trihydroxypropyl) Dihydropteridine Triphosphate 7, 8-8, 9-Dihydrolase, EC 3.5.4.16
   7,8-dihydroneopterin 3-triphosphate(4-) + H2O → 2,5-Diamino-6-(5-triphosphoryl-3,4-trihydroxy-2-oxopentyl)- amino-4-oxopyrimidine  (cytosol)
   Genes: DH41_RS09555